One subsystem of iNX1344_original (zoey-rw/soil_microbe_GEMs), a genome-scale metabolic model of an organism or community that the file does not name: 25 reactions and 33 genes.

- M00076 → M00014 + M00146 in the cytosol. Rnxatu0079, encoded by Atu3949 or Atu4758 or Atu6016 or Atu6016 or Atu3949. Closed in the default model.
- M00027 + M00066 + M00146 → M00007 + M00001 + M07941 in the cytosol. Rnxatu0070, encoded by Atu2538.
- M00079 + M00001 + M02293 → M00014 + M00411 in the cytosol. Rnxatu0066, encoded by Atu4675. Closed in the default model.
- M00001 + M00003 + M03866 → 2 M00079 + M00004 + M03868 in the cytosol. Rnxatu0069, encoded by Atu3959. Closed in the default model.
- M00079 + M00025 → M00327 + M00011 in the cytosol. Rnxatu0077, encoded by Atu3196. Closed in the default model.
- M00011 + M00242 → M00079 + M00475 in the cytosol. Rnxatu0078, encoded by Atu3196.
- M00079 + M00005 + M00133 + M00418 → M00001 + M00006 + M04272 in the cytosol. R09079, encoded by Atu4170. Closed in the default model.
- M00007 + M00001 + M00133 → M00027 + M00014 + M00517 in the cytosol. PTRCO, encoded by Atu0994. Closed in the default model.
- M00001 + M00003 + M00517 → 2 M00079 + M00004 + M00327 in the cytosol. Rnxatu0089, encoded by Atu2224 or Atu3959 or Atu4849 or Atu4241 or Atu3950 or Atu2139 or Atu5228 or Atu3401 or Atu3403 or Atu2490. Closed in the default model.
- M00001 + M00006 + M03866 → 2 M00079 + M00005 + M03868 in the cytosol. GGGABADr, encoded by Atu3959. Closed in the default model.
- M00005 + M01964 → M00006 + M00009 + M00991 in the cytosol. Rnxatu0067, encoded by Atu2779. Closed in the default model.
- M00006 + M00146 → 2 M00079 + M00005 + M02191 in the cytosol. P5CR, encoded by Atu2209.
- 2 M00001 + M00003 + M02191 → M00079 + M00025 + M00004 in the cytosol. Rnxatu0081, encoded by Atu4157. Closed in the default model.
- M00025 + M00229 → M00026 + M00327 in the cytosol. Rnxatu0068, encoded by Atu1002 or Atu3300 or Atu3407 or Atu4761 or Atu0428.
- M00025 + M01058 → M00026 + M00414 in the cytosol. Rnxatu0080, encoded by Atu0428.
- 2 M00001 + M00006 + M02191 → M00079 + M00005 + M00025 in the cytosol. Rnxatu0085, encoded by Atu4157. Closed in the default model.
- M00001 + M00003 + M00991 → 2 M00079 + M00025 + M00004 in the cytosol. Rnxatu0090, encoded by Atu4157. Closed in the default model.
- M00001 + M00176 → M00133 + M00085 in the cytosol. Rnxatu0088, encoded by Atu1245. Closed in the default model.
- M00076 + M00085 → M00001 + M00061 in the cytosol. Rnxatu0082, encoded by Atu4007 or Atu6018.
- M00001 + M00003 + M03174 → 2 M00079 + M00004 + M00038 in the cytosol. Rnxatu0091, encoded by Atu3959 or Atu2224 or Atu4849 or Atu4241 or Atu3950 or Atu2139 or Atu3403 or Atu3401 or Atu5228. Closed in the default model.
- M00022 + M00133 → M00042 + M00517 in the cytosol. Rnxatu0087, encoded by Atu1002. Closed in the default model.
- M04272 → M00011 + M00309 in the cytosol. carboxyspermidine carboxy-lyase (spermidine-forming), encoded by Atu4169. Closed in the default model.
- M00003 + M00146 → 2 M00079 + M00004 + M02191 in the cytosol. PRO1x, encoded by Atu2209 and Atu3985.
- M00985 → M02035 in the cytosol. trans-4-Hydroxy-L-proline 2-epimerase, encoded by Atu3953. Closed in the default model.
- M00008 + M01964 → M00025 + M00002 in the cytosol. Rnxatu0093, encoded by Atu2780.

Genes: Atu4675, Atu2779, Atu1002, Atu3300, Atu3407, Atu4761, Atu0428, Atu3959, Atu2538, Atu0994, Atu2209, Atu3985, Atu3196, Atu3949, Atu4758, Atu6016, Atu4157, Atu4007, Atu6018, Atu4170, Atu3953, Atu1245, Atu2224, Atu4849, Atu4241, Atu3950, Atu2139, Atu5228, Atu3401, Atu3403, Atu2490, Atu4169, Atu2780

Subsystem: Arginine and proline metabolism